Model Exported from COBRA Toolbox (emilpaulitz/PCM): MetaCyc:3,8-divinyl-chlorophyllide a biosynthesis I (aerobic, light-dependent)
Organism: an organism or community that the file does not name
4 reactions and 10 genes.

1. uroporphyrinogen III decarboxylase d0 (UPPD_h), EC 4.1.1.37
   4 H+, proton + Uroporphyrinogen_III -> 4 CO2, carbon dioxide + Coproporphyrinogen_III  (chloroplast)
   Genes: LOC125191929 or LOC125195912 or lcl_NC_062970.1_prot_XP_047950155.1_2657

2. coproporphyrinogen III oxidase d0 (CPPGO_h), EC 1.3.3.3
   O2, oxygen + 2 H+, proton + Coproporphyrinogen_III -> 2 H2O, water + 2 CO2, carbon dioxide + Protoporphyrinogen_IX  (chloroplast)
   Genes: LOC125201371 or lcl_NC_062965.1_prot_XP_047955413.1_2582

3. protoporphyrinogen-IX:oxygen oxidoreductase (R03222), EC 1.3.3.4
   3 O2, oxygen + Protoporphyrinogen_IX -> 3 Hydrogen peroxide + Protoporphyrin  (chloroplast)
   Genes: LOC125214045

4. magnesium-protoporphyrin IX monomethyl ester (oxidative) cyclase (MgPPOR_h2), EC 1.14.13.81
   NADPH + O2, oxygen + H+, proton + 13(1)-Hydroxy-magnesium-protoporphyrin IX 13-monomethyl ester -> 2 H2O, water + NADP+ + 13(1)-Oxo-magnesium-protoporphyrin IX 13-monomethyl ester  (chloroplast)
   Genes: LOC125189047 or LOC125194239 or lcl_NC_062969.1_prot_XP_047942173.1_3396 or lcl_NC_062970.1_prot_XP_047948312.1_1492